One subsystem of Pseudomonas_SEED_model (SystemsBioinformatics/pub-data), a genome-scale metabolic model of Pseudomonas putida KT2440: 6 reactions and 7 genes.
The model file names no subsystems; reactions are grouped by the subsystem or pathway that their identifiers have in BiGG, VMH, KEGG or MetaCyc, so a group may be only a fragment of its pathway.

1. 1D myo Inositol 1 phosphate phosphohydrolase, EC 3.1.3.25
   H2O + Inositol 1-phosphate -> Phosphate + L-Inositol  (cytosol_0)
   Genes: PP_0838
   Note: PROTEIN_ASSOCIATION:PP_0838

2. 1 phosphatidyl 1D myo inositol 3 4 bisphosphate 4 phosphohydrolase, EC 3.1.3.66
   H2O + 1-Phosphatidyl-1D-myo-inositol 3,4-bisphosphate <-> H+ + Phosphate + 1-Phosphatidyl-1D-myo-inositol 3-phosphate  (cytosol_0)
   Genes: PP_0261
   Note: PROTEIN_ASSOCIATION:PP_0261

3. D myo Inositol 3 4 bisphosphate 4 phosphohydrolase, EC 3.1.3.66
   H2O + Inositol 3,4-bisphosphate <-> 2 H+ + Phosphate + Inositol 3-phosphate  (cytosol_0)
   Genes: PP_0261
   Note: PROTEIN_ASSOCIATION:PP_0261

4. myo inositol hexakisphosphate 4 phosphohydrolase, EC 3.1.3.26, 3.1.3.62
   H2O + Phytate <-> H+ + Phosphate + Inositol 1,2,3,5,6-pentakisphosphate  (cytosol_0)
   Genes: PP_5130 or PP_5147 or PP_1721 or PP_4909
   Note: PROTEIN_ASSOCIATION:(PP_5130 or PP_5147 or PP_1721 or PP_4909)

5. 1D myo Inositol 4 phosphate phosphohydrolase, EC 3.1.3.25
   H2O + Inositol 4-phosphate -> Phosphate + L-Inositol  (cytosol_0)
   Genes: PP_0838
   Note: PROTEIN_ASSOCIATION:PP_0838

6. ATP 1D myo inositol 1 4 5 trisphosphate 3 phosphotransferase, EC 2.7.1.127
   ATP + Ins(1,4,5)P3 <-> ADP + Inositol 1,3,4,5-tetrakisphosphate  (cytosol_0)
   Genes: PP_1900
   Note: PROTEIN_ASSOCIATION:PP_1900

Subsystem: Inositol phosphate metabolism